One subsystem of MegaModel for ASV00120;seqs=250666;samples=667 from 4 members (ModelSEED/MicrobiomeNotebooks), a genome-scale metabolic model of an organism or community that the file does not name: 18 reactions and 19 genes.
The model file names no subsystems; reactions are grouped by the subsystem or pathway that their identifiers have in BiGG, VMH, KEGG or MetaCyc, so a group may be only a fragment of its pathway.

- N(2)-acetyl-L-ornithine + 2-Oxoglutarate <=> 2-acetamido-5-oxopentanoate + L-glutamate in the cytosol. acetylornithine transaminase (EC 2.6.1.11), encoded by HMPREF0990_RS01090.
- 2-acetamido-5-oxopentanoate + NADP+ + phosphate <=> N-acetyl-L-gamma-glutamyl phosphate(3-) + H+ + NADPH in the cytosol. N-acetyl-g-glutamyl-phosphate reductase (EC 1.2.1.38), encoded by HMPREF0990_RS01135.
- Acetyl-CoA + L-glutamate => N-acetyl-L-glutamate(2-) + CoA + H+ in the cytosol. N-acetylglutamate synthase (EC 2.3.1.1), encoded by HMPREF0990_RS01100.
- N-acetyl-L-glutamate(2-) + ATP => N-acetyl-L-gamma-glutamyl phosphate(3-) + ADP in the cytosol. acetylglutamate kinase (EC 2.7.2.8), encoded by HMPREF0990_RS01095.
- ATP + L-glutamate => ADP + L-Glutamate 5-phosphate in the cytosol. glutamate 5-kinase (EC 2.7.2.11), encoded by HMPREF0990_RS01350.
- L-Glutamate 5-phosphate + H+ + NADPH <=> L-Glutamate 5-semialdehyde + NADP+ + phosphate in the cytosol. Glutamate-5-semialdehyde dehydrogenase, reversible (EC 1.2.1.41), encoded by HMPREF0990_RS01175.
- L-Glutamate 5-semialdehyde => 1-Pyrroline-5-carboxylate + H2O + H+ in the cytosol. L-Glutamate 5-Semialdehyde Dehydratase (Spontaneous), no gene assigned.
- NADP+ + L-proline <=> 1-Pyrroline-5-carboxylate + 2 H+ + NADPH in the cytosol. L-ProlineNADP+ 5-oxidoreductase (EC 1.5.1.2), encoded by HMPREF0990_RS02330.
- 2 ATP + L-glutamine + H2O + Bicarbonate => 2 ADP + Carbamoyl phosphate + L-glutamate + 2 H+ + phosphate in the cytosol. Carbamoyl-Phosphate Synthase (Glutamine-Hydrolysing) (EC 6.3.5.5), encoded by HMPREF0990_RS08425 and HMPREF0990_RS08420.
- Ornithine + Carbamoyl phosphate <=> L-citrulline + H+ + phosphate in the cytosol. ornithine carbamoyltransferase (EC 2.1.3.3), encoded by HMPREF0990_RS02885.
- L-citrulline + L-aspartate + ATP => AMP + N(omega)-(L-Arginino)succinate + H+ + Diphosphate in the cytosol. Argininosuccinate Synthase (EC 6.3.4.5), encoded by HMPREF0990_RS08680 or HMPREF0990_RS01255.
- N(omega)-(L-Arginino)succinate <=> L-arginine + Fumarate in the cytosol. Argininosuccinate Lyase (EC 4.3.2.1), encoded by HMPREF0990_RS12985.
- L-arginine + H+ => agmatinium(2+) + CO2 in the cytosol. arginine decarboxylase (EC 4.1.1.19), encoded by HMPREF0990_RS03425.
- N(2)-acetyl-L-ornithine + Carbamoyl phosphate => N-Acetyl-L-citrulline + phosphate in the cytosol. N-acetylornithine carbamoyltransferase (EC 2.1.3.9), encoded by 411460.6.peg.1832.
- erythro-4-hydroxy-L-glutamate(1-) + 2-Oxoglutarate => 4-hydroxy-2-oxoglutarate(2-) + L-glutamate in the cytosol. L-Erythro-4-Hydroxyglutamate:2-Oxoglutarate Aminotransferase (EC 2.6.1.1), encoded by HMPREF0990_RS00665 or HMPREF0990_RS12685 or HMPREF0990_RS00245.
- 5-Methylthioadenosine + H2O => 5-Methylthio-D-ribose + Adenine in the cytosol. methylthioadenosine nucleosidase (EC 3.2.2.16), encoded by HMPREF0990_RS03830 and HMPREF0990_RS03830.
- H+ + Ornithine => Putrescine + CO2 in the cytosol. Ornithine Decarboxylase (EC 4.1.1.17), encoded by HMPREF0990_RS03425.
- NAD+ + L-proline => 1-Pyrroline-5-carboxylate + 2 H+ + NADH in the cytosol. L-ProlineNAD+ 5-Oxidoreductase (EC 1.5.1.2, 1.5.99.8), encoded by HMPREF0990_RS02330.

Genes: HMPREF0990_RS01095, HMPREF0990_RS01100, HMPREF0990_RS01090, HMPREF0990_RS01135, HMPREF0990_RS03425, HMPREF0990_RS12985, HMPREF0990_RS08680, HMPREF0990_RS01255, HMPREF0990_RS08425, HMPREF0990_RS08420, HMPREF0990_RS00665, HMPREF0990_RS12685, HMPREF0990_RS00245, HMPREF0990_RS01175, HMPREF0990_RS01350, HMPREF0990_RS03830, HMPREF0990_RS02885, HMPREF0990_RS02330, 411460.6.peg.1832

Subsystem: Arginine and proline metabolism